MetaCyc:glycolysis IV in an organism or community that the file does not name
Subsystem of Model Exported from COBRA Toolbox (emilpaulitz/PCM), a genome-scale metabolic model of an organism or community that the file does not name. It holds 27 reactions and 16 genes.

1. Pyr kinase (PyrK_h_EXP_1), EC 2.7.1.40
   Adenosine 5-diphosphate + Phosphoenolpyruvate + H+, proton + 0.00453322 prot_G00299 + 0.00474052 prot_G00788 → Adenosine 5-triphosphate + Pyruvate  (chloroplast)
   Genes: ATJea_1G38950 and ATJea_3G32150
   Rhea 18157, 18158; KEGG R00200; MetaNetX MNXR103371

2. ATP:D-fructose-6-phosphate 1-phosphotransferase (R00756_EXP_1), EC 2.7.1.11
   Adenosine 5-triphosphate + H+, proton + D-Fructose 6-phosphate + 0.446301 prot_G00490 → Adenosine 5-diphosphate + Fructose 1,6-bisphosphate  (chloroplast)
   Genes: ATJea_2G22150
   Rhea 16109, 16110; KEGG R00756; MetaNetX MNXR145952

3. Pyr kinase (PyrK_h_EXP_2), EC 2.7.1.40
   Adenosine 5-diphosphate + Phosphoenolpyruvate + H+, proton + 0.00474052 prot_G00788 + 0.00459929 prot_G01337 → Adenosine 5-triphosphate + Pyruvate  (chloroplast)
   Genes: ATJea_3G32150 and ATJea_5G51780
   Rhea 18157, 18158; KEGG R00200; MetaNetX MNXR103371

4. ATP:D-fructose-6-phosphate 1-phosphotransferase (R00756_EXP_2), EC 2.7.1.11
   Adenosine 5-triphosphate + H+, proton + D-Fructose 6-phosphate + 0.226435 prot_G01333 → Adenosine 5-diphosphate + Fructose 1,6-bisphosphate  (chloroplast)
   Genes: ATJea_5G60350
   Rhea 16109, 16110; KEGG R00756; MetaNetX MNXR145952

5. ATP:3-phospho-D-glycerate 1-phosphotransferase (reversible) (R01512_REV_EXP_1), EC 2.7.2.3
   Adenosine 5-diphosphate + 3-Phospho-D-glyceroyl phosphate + 0.00435667 prot_G00167 → Adenosine 5-triphosphate + 3-Phosphoglycerate  (chloroplast)
   Genes: ATJea_1G50830
   Rhea 14801, 14802; KEGG R01512; MetaNetX MNXR191159

6. ATP:3-phospho-D-glycerate 1-phosphotransferase (R01512_EXP_1), EC 2.7.2.3
   Adenosine 5-triphosphate + 3-Phosphoglycerate + 0.135432 prot_G00167 → Adenosine 5-diphosphate + 3-Phospho-D-glyceroyl phosphate  (chloroplast)
   Genes: ATJea_1G50830
   Rhea 14801, 14802; KEGG R01512; MetaNetX MNXR191159

7. ATP:3-phospho-D-glycerate 1-phosphotransferase (reversible) (R01512_REV_EXP_2), EC 2.7.2.3
   Adenosine 5-diphosphate + 3-Phospho-D-glyceroyl phosphate + 0.00436922 prot_G00724 → Adenosine 5-triphosphate + 3-Phosphoglycerate  (chloroplast)
   Genes: ATJea_3G21640
   Rhea 14801, 14802; KEGG R01512; MetaNetX MNXR191159

8. ATP:3-phospho-D-glycerate 1-phosphotransferase (R01512_EXP_2), EC 2.7.2.3
   Adenosine 5-triphosphate + 3-Phosphoglycerate + 0.135823 prot_G00724 → Adenosine 5-diphosphate + 3-Phospho-D-glyceroyl phosphate  (chloroplast)
   Genes: ATJea_3G21640
   Rhea 14801, 14802; KEGG R01512; MetaNetX MNXR191159

9. D-glyceraldehyde-3-phosphate:NAD+ oxidoreductase (phosphorylating) (reversible) (R01061_REV_EXP_1), EC 1.2.1.12, 1.2.1.59
   NADH + H+, proton + 3-Phospho-D-glyceroyl phosphate + 0.140667 prot_G00067 → Orthophosphate + Glyceraldehyde 3-phosphate + NAD+  (chloroplast)
   Genes: ATJea_1G25070
   Rhea 10300, 10301; KEGG R01061; MetaNetX MNXR191943

10. D-glyceraldehyde-3-phosphate aldose-ketose-isomerase (R01015), EC 5.3.1.1
   Glyceraldehyde 3-phosphate + 0.00227585 prot_G00592 → glycerone phosphate  (chloroplast)
   Genes: ATJea_2G21000
   Rhea 18585, 18586; KEGG R01015; MetaNetX MNXR146574

11. D-glyceraldehyde-3-phosphate aldose-ketose-isomerase (reversible) (R01015_REV), EC 5.3.1.1
   glycerone phosphate + 0.00710571 prot_G00592 → Glyceraldehyde 3-phosphate  (chloroplast)
   Genes: ATJea_2G21000
   Rhea 18585, 18586; KEGG R01015; MetaNetX MNXR146574

12. D-glyceraldehyde 3-phosphate:NADP+ oxidoreductase (R01058), EC 1.2.1.9, 1.2.1.90
   H2O, water + NADP+ + Glyceraldehyde 3-phosphate + 0.448082 prot_standard → NADPH + 2 H+, proton + 3-Phosphoglycerate  (chloroplast)
   Rhea 14669, 14670; KEGG R01058; MetaNetX MNXR147145
   Note: Imported from aragem model, gpr from Uniprot

13. D-glyceraldehyde-3-phosphate:NAD+ oxidoreductase (phosphorylating) (reversible) (R01061_REV_EXP_2), EC 1.2.1.12, 1.2.1.59
   NADH + H+, proton + 3-Phospho-D-glyceroyl phosphate + 0.140475 prot_G00199 → Orthophosphate + Glyceraldehyde 3-phosphate + NAD+  (chloroplast)
   Genes: ATJea_1G71640
   Rhea 10300, 10301; KEGG R01061; MetaNetX MNXR191943

14. D-glyceraldehyde-3-phosphate:NAD+ oxidoreductase (phosphorylating) (R01061_EXP_1), EC 1.2.1.12, 1.2.1.59
   Orthophosphate + Glyceraldehyde 3-phosphate + NAD+ + 0.0862292 prot_G00067 → NADH + H+, proton + 3-Phospho-D-glyceroyl phosphate  (chloroplast)
   Genes: ATJea_1G25070
   Rhea 10300, 10301; KEGG R01061; MetaNetX MNXR191943

15. D-fructose-1,6-bisphosphate D-glyceraldehyde-3-phosphate-lyase (glycerone-phosphate-forming) (reversible) (R01068_REV_EXP_1), EC 4.1.2.13
   4 H+, proton + glycerone phosphate + Glyceraldehyde 3-phosphate + 1.22417 prot_G00566 → Fructose 1,6-bisphosphate  (chloroplast)
   Genes: ATJea_2G10100
   Rhea 14729, 14730; KEGG R01068; MetaNetX MNXR153519

16. D-fructose-1,6-bisphosphate D-glyceraldehyde-3-phosphate-lyase (glycerone-phosphate-forming) (R01068_EXP_1), EC 4.1.2.13
   Fructose 1,6-bisphosphate + 0.151835 prot_G00566 → 4 H+, proton + glycerone phosphate + Glyceraldehyde 3-phosphate  (chloroplast)
   Genes: ATJea_2G10100
   Rhea 14729, 14730; KEGG R01068; MetaNetX MNXR153519

17. D-fructose-1,6-bisphosphate D-glyceraldehyde-3-phosphate-lyase (glycerone-phosphate-forming) (reversible) (R01068_REV_EXP_2), EC 4.1.2.13
   4 H+, proton + glycerone phosphate + Glyceraldehyde 3-phosphate + 1.24014 prot_G00576 → Fructose 1,6-bisphosphate  (chloroplast)
   Genes: ATJea_2G21170
   Rhea 14729, 14730; KEGG R01068; MetaNetX MNXR153519

18. D-fructose-1,6-bisphosphate D-glyceraldehyde-3-phosphate-lyase (glycerone-phosphate-forming) (R01068_EXP_2), EC 4.1.2.13
   Fructose 1,6-bisphosphate + 0.153816 prot_G00576 → 4 H+, proton + glycerone phosphate + Glyceraldehyde 3-phosphate  (chloroplast)
   Genes: ATJea_2G21170
   Rhea 14729, 14730; KEGG R01068; MetaNetX MNXR153519

19. D-fructose-1,6-bisphosphate D-glyceraldehyde-3-phosphate-lyase (glycerone-phosphate-forming) (reversible) (R01068_REV_EXP_3), EC 4.1.2.13
   4 H+, proton + glycerone phosphate + Glyceraldehyde 3-phosphate + 1.24274 prot_G01189 → Fructose 1,6-bisphosphate  (chloroplast)
   Genes: ATJea_4G45850
   Rhea 14729, 14730; KEGG R01068; MetaNetX MNXR153519

20. D-fructose-1,6-bisphosphate D-glyceraldehyde-3-phosphate-lyase (glycerone-phosphate-forming) (R01068_EXP_3), EC 4.1.2.13
   Fructose 1,6-bisphosphate + 0.154139 prot_G01189 → 4 H+, proton + glycerone phosphate + Glyceraldehyde 3-phosphate  (chloroplast)
   Genes: ATJea_4G45850
   Rhea 14729, 14730; KEGG R01068; MetaNetX MNXR153519

21. D-glyceraldehyde-3-phosphate:NAD+ oxidoreductase (phosphorylating) (R01061_EXP_2), EC 1.2.1.12, 1.2.1.59
   Orthophosphate + Glyceraldehyde 3-phosphate + NAD+ + 0.0861111 prot_G00199 → NADH + H+, proton + 3-Phospho-D-glyceroyl phosphate  (chloroplast)
   Genes: ATJea_1G71640
   Rhea 10300, 10301; KEGG R01061; MetaNetX MNXR191943

22. D-phosphoglycerate 2,3-phosphomutase (reversible) (R01518_REV_EXP_1), EC 5.4.2.11, 5.4.2.12
   3-Phosphoglycerate + 0.0164119 prot_G00327 → 2-Phosphoglycerate  (chloroplast)
   Genes: ATJea_1G30580
   Rhea 15901, 15902; KEGG R01518; MetaNetX MNXR102547

23. 2-phospho-D-glycerate hydro-lyase (phosphoenolpyruvate-forming) (R00658), EC 4.2.1.11
   2-Phosphoglycerate + 0.0517645 prot_G00208 → H2O, water + Phosphoenolpyruvate  (chloroplast)
   Genes: ATJea_1G66370
   Rhea 10164, 10165; KEGG R00658; MetaNetX MNXR97932

24. 2-phospho-D-glycerate hydro-lyase (phosphoenolpyruvate-forming) (reversible) (R00658_REV), EC 4.2.1.11
   H2O, water + Phosphoenolpyruvate + 0.349452 prot_G00208 → 2-Phosphoglycerate  (chloroplast)
   Genes: ATJea_1G66370
   Rhea 10164, 10165; KEGG R00658; MetaNetX MNXR97932

25. D-phosphoglycerate 2,3-phosphomutase (R01518_EXP_1), EC 5.4.2.11, 5.4.2.12
   2-Phosphoglycerate + 0.00271823 prot_G00327 → 3-Phosphoglycerate  (chloroplast)
   Genes: ATJea_1G30580
   Rhea 15901, 15902; KEGG R01518; MetaNetX MNXR102547

26. D-phosphoglycerate 2,3-phosphomutase (reversible) (R01518_REV_EXP_2), EC 5.4.2.11, 5.4.2.12
   3-Phosphoglycerate + 0.0163726 prot_G00315 → 2-Phosphoglycerate  (chloroplast)
   Genes: ATJea_1G70230
   Rhea 15901, 15902; KEGG R01518; MetaNetX MNXR102547

27. D-phosphoglycerate 2,3-phosphomutase (R01518_EXP_2), EC 5.4.2.11, 5.4.2.12
   2-Phosphoglycerate + 0.00271172 prot_G00315 → 3-Phosphoglycerate  (chloroplast)
   Genes: ATJea_1G70230
   Rhea 15901, 15902; KEGG R01518; MetaNetX MNXR102547